Lactobacillus plantarum strain M92C (Tjmoutinho/Lactobacillus): Exchange and demand reactions
Organism: Lactiplantibacillus plantarum
103 reactions.

Boundary reactions, extracellular, both ways: H+; L-methionine R-oxide; Pb; Glycine; L-alanylglycine; ala-L-Thr-L; ala-L-glu-L; Salicin; Cd2+; GLUM; D-Fructose; Glycerol-3-phosphate; H2O; L-Glutamate; Na+; Cu2+; L-Arabinose; D-Mannitol; Cys-Gly; GLCN; Fe2+; Maltose; Glycerol; Gly-Met; Phosphate; L-Methionine; Choline sulfate; Zn2+; Choline; ala-L-asp-L; Sucrose; Dulcose; Gly-Phe; D-Serine; L-Serine; Xylose; Ferrichrome; D-Methionine; N-Acetyl-D-glucosamine; Butyro-betaine; Gly-Cys; Ursin; XAN; Gly-Gln; Allantoin; Riboflavin; Sorbitol; D-Alanine; Galactose; Cytosine; Mg; L-Malate; D-Mannose; Thiamin; L-Lactate; L-Lysine; BET; Gly-Tyr; fe3; Mn2+; Co2+; ARSENOBETAINE; L-Methionine S-oxide; 2-Oxoglutarate; Hg2+; Ala-Leu; gly-asp-L; D-Glucose; Citrate; Succinate; TRHL; D-Ribose; HYXN; crotonobetaine; gly-pro-L; Gly-Leu; BIOT; O2; gly-glu-L; Ala-Gln; Uracil; L-Glutamine; met-L-ala-L; gly-asn-L; K+; Ala-His; CELB; CO2; Menaquinone 7; Cl-; L-Valine; ocdca; Spermidine; Heme; Sulfate; Lanosterol; Nicotinamide ribonucleotide; PAN; Ca2+; L-Tryptophan; Folate; L-Isoleucine.

Boundary reactions, cytosol, both ways: Biomass.